AGORA 1.03 Bacteroides sp. D20: NAD metabolism
Organism: Bacteroides sp. D20
16 reactions and 13 genes.

1. L-aspartate oxidase, EC 1.4.3.16, 1.4.3.2
   L-aspartate(1-) + H2O + O2 -> Hydrogen peroxide + Ammonium + Oxaloacetate  (cytosol)
   Genes: 585543.3.peg.2046

2. L-aspartate oxidase, EC 1.5.99
   L-aspartate(1-) + Fumarate -> H+ + Iminoaspartate + Succinate  (cytosol)

3. quinolinate synthase, EC 2.5.1.72
   Dihydroxyacetone phosphate + Iminoaspartate -> 2 H2O + phosphate + quinolinate(2-)  (cytosol)
   Genes: 585543.3.peg.2032

4. Nicotinate-Nucleotide Diphosphorylase (Carboxylating), EC 2.4.2.19
   2 H+ + 5-Phospho-alpha-D-ribose 1-diphosphate + quinolinate(2-) -> CO2 + Nicotinate D-ribonucleotide + Diphosphate  (cytosol)
   Genes: 585543.3.peg.2955

5. Nicotinate-Nucleotide Adenylyltransferase, EC 2.7.7.1, 2.7.7.18
   ATP + H+ + Nicotinate D-ribonucleotide -> Deamino-NAD+ + Diphosphate  (cytosol)
   Genes: 585543.3.peg.2529

6. NAD synthase (nh3), EC 6.3.1.5, 6.3.5.1
   ATP + Deamino-NAD+ + Ammonium -> AMP + H+ + NAD+ + Diphosphate  (cytosol)
   Genes: 585543.3.peg.960

7. NAD Synthase (Glutamine-Hydrolysing), EC 6.3.5.1
   ATP + Deamino-NAD+ + L-glutamine + H2O -> AMP + L-glutamate(1-) + H+ + NAD+ + Diphosphate  (cytosol)
   Genes: 585543.3.peg.960

8. Nicotinate-nucleotide dimethylbenzimidazole phosphoribosyltransferase, EC 2.4.2.21
   5,6-Dimethylbenzimidazole + Nicotinate D-ribonucleotide -> N1-(5-Phospho-alpha-D-ribosyl)-5,6-dimethylbenzimidazole + H+ + Nicotinate  (cytosol)
   Genes: 585543.3.peg.3527

9. NAPRTase, EC 2.4.2.11
   H+ + Nicotinate + 5-Phospho-alpha-D-ribose 1-diphosphate -> Nicotinate D-ribonucleotide + Diphosphate  (cytosol)
   Genes: 585543.3.peg.3538

10. Nicotinate D-Ribonucleotide Phosphohydrolase, EC 3.1.3.-, 3.1.3.5
   H2O + Nicotinate D-ribonucleotide -> Nicotinate D-ribonucleoside + phosphate  (cytosol)
   Genes: 585543.3.peg.1034 or (585543.3.peg.1649 and 585543.3.peg.1650)

11. nucleotide phosphatase, EC 2.4.2.1
   H+ + Nicotinate + alpha-D-Ribose 1-phosphate <-> Nicotinate D-ribonucleoside + phosphate  (cytosol)
   Genes: 585543.3.peg.195 or 585543.3.peg.848

12. L-aspartate oxidase, EC 1.4.3.16
   L-aspartate(1-) + O2 -> Hydrogen peroxide + H+ + Iminoaspartate  (cytosol)
   Genes: 585543.3.peg.2046

13. L-aspartate oxidase
   L-aspartate(1-) + FMN -> Reduced FMN + H+ + Iminoaspartate  (cytosol)
   Genes: 585543.3.peg.2046

14. NAD Kinase, EC 2.7.1.23
   ATP + NAD+ -> ADP + H+ + NADP+  (cytosol)
   Genes: 585543.3.peg.2285

15. NAD kinase (dTTP), EC 2.7.1.23
   dTTP + NAD+ -> dTDP + H+ + NADP+  (cytosol)
   Genes: 585543.3.peg.2285

16. Purine-Nucleoside Phosphorylase, EC 2.4.2, 2.4.2.1
   phosphate + N-Ribosylnicotinamide <-> H+ + Nicotinamide + alpha-D-Ribose 1-phosphate  (cytosol)
   Genes: 585543.3.peg.195 or 585543.3.peg.848

Genes: 585543.3.peg.2046, 585543.3.peg.2285, 585543.3.peg.960, 585543.3.peg.3538, 585543.3.peg.2529, 585543.3.peg.3527, 585543.3.peg.2955, 585543.3.peg.195, 585543.3.peg.848, 585543.3.peg.1034, 585543.3.peg.1649, 585543.3.peg.1650, 585543.3.peg.2032